# De Novo Triacylglycerol Biosynthesis TG(20:2(11Z,14Z)/22:5(4Z,7Z,10Z,13Z,16Z)/24:0) (SMP0067832, PW068842)

Organism: Mus musculus
Category: Metabolite Pathway / Metabolic

## Reactions
1. NADH + Dihydroxyacetone phosphate + Hydrogen Ion => NAD + Glycerol 3-phosphate; catalysed by Glycerol-3-phosphate dehydrogenase [NAD(+)], cytoplasmic (Gpd1)
2. Eicosadienoyl-CoA + Glycerol 3-phosphate => Coenzyme A + LPA(20:2(11Z,14Z)/0:0); catalysed by Glycerol-3-phosphate acyltransferase 1, mitochondrial (Gpam)
3. Transport: LPA(20:2(11Z,14Z)/0:0) [Mitochondrial Outer Membrane] => LPA(20:2(11Z,14Z)/0:0) [Endoplasmic Reticulum Membrane]
4. Osbondoyl-CoA + LPA(20:2(11Z,14Z)/0:0) => Coenzyme A + PA(20:2(11Z,14Z)/22:5(4Z,7Z,10Z,13Z,16Z)); catalysed by 1-acyl-sn-glycerol-3-phosphate acyltransferase beta (Agpat2)
5. Water + PA(20:2(11Z,14Z)/22:5(4Z,7Z,10Z,13Z,16Z)) => DG(20:2(11Z,14Z)/22:5(4Z,7Z,10Z,13Z,16Z)/0:0) + Phosphate; catalysed by Phosphatidate phosphatase LPIN1 (Lpin1)
6. Tetracosanoyl-CoA + DG(20:2(11Z,14Z)/22:5(4Z,7Z,10Z,13Z,16Z)/0:0) => Coenzyme A + TG(20:2(11Z,14Z)/22:5(4Z,7Z,10Z,13Z,16Z)/24:0); catalysed by Diacylglycerol O-acyltransferase 1 (Dgat1)

## Linked pathways
Glycolysis via Dihydroxyacetone phosphate

## Proteins
Diacylglycerol O-acyltransferase 1 (Dgat1, Q9Z2A7); Glycerol-3-phosphate acyltransferase 1, mitochondrial (Gpam, Q61586); Phosphatidate phosphatase LPIN1 (Lpin1, Q91ZP3); 1-acyl-sn-glycerol-3-phosphate acyltransferase beta (Agpat2, Q8K3K7); Glycerol-3-phosphate dehydrogenase [NAD(+)], cytoplasmic (Gpd1, P13707)

## Metabolites
Coenzyme A; DG(20:2(11Z,14Z)/22:5(4Z,7Z,10Z,13Z,16Z)/0:0); Dihydroxyacetone phosphate; Eicosadienoyl-CoA; Glycerol 3-phosphate; Hydrogen Ion; LPA(20:2(11Z,14Z)/0:0); NAD; NADH; Osbondoyl-CoA; PA(20:2(11Z,14Z)/22:5(4Z,7Z,10Z,13Z,16Z)); Phosphate; TG(20:2(11Z,14Z)/22:5(4Z,7Z,10Z,13Z,16Z)/24:0); Tetracosanoyl-CoA; Water

## Description
A triglyceride (TG, triacylglycerol, TAG, or triacylglyceride) is an ester derived from glycerol and three fatty acids. Triglycerides are the main constituents of body fat in humans and other animals, as well as vegetable fat. They are also present in the blood to enable the bidirectional transference of adipose fat and blood glucose from the liver, and are a major component of human skin oils (Wikipedia). De novo biosynthesis of triglycerides is also known as the phosphatidic acid pathway, and it is mainly associated with the liver and adipose tissue. All membrane-localized enzymes are coloured dark green in the image. First, dihydroxyacetone phosphate (or glycerone phosphate) from glycolysis is used by the cytosolic enzyme glycerol-3-phosphate dehydrogenase [NAD(+)] to synthesize sn-glycerol 3-phosphate. Second, the mitochondrial outer membrane enzyme glycerol-3-phosphate acyltransferase esterifies an acyl-group to the sn-1 position of sn-glycerol 3-phosphate to form 1-acyl-sn-glycerol 3-phosphate (lysophosphatidic acid or LPA). The next three steps are localized to the endoplasmic reticulum membrane. The enzyme 1-acyl-sn-glycerol-3-phosphate acyltransferase converts LPA into phosphatidic acid (1,2-diacyl-sn-glycerol 3-phosphate) by esterifying an acyl-group to the sn-2 position of the glycerol backbone. Next, magnesium-dependent phosphatidate phosphatase catalyzes the conversion of phosphatidic acid into diacylglycerol. Last, the enzyme diacylglycerol O-acyltransferase synthesizes triacylglycerol from diacylglycerol and a fatty acyl-CoA.

## References
PMID 8944226, PMID 3027100, PMID 3755721, PMID 3015943, PMID 11792863, PMID 11138012, PMID 16141072